One subsystem of FNEB7-bin-3_model_KBase_model (celawson87/reverseEcology), a genome-scale metabolic model of an organism or community that the file does not name: 4 reactions and 5 genes.
The model file names no subsystems; reactions are grouped by the subsystem or pathway that their identifiers have in BiGG, VMH, KEGG or MetaCyc, so a group may be only a fragment of its pathway.

reaction | equation | compartment | EC | gene rule | PMID
UDP-N-acetylmuramate:L-alanine ligase (ADP-forming) | ATP + L-Alanine + UDP-MurNAc → ADP + Phosphate + H+ + UDP-N-acetylmuramoyl-L-alanine | cytosol_0 | 6.3.2.8 | FNEB7-bin-3.genome.CDS.4038 | -
UDP-N-acetylmuramoyl-L-alanine:D-glutamate ligase(ADP-forming) | ATP + D-Glutamate + UDP-N-acetylmuramoyl-L-alanine → ADP + Phosphate + H+ + UDP-N-acetylmuramoyl-L-alanyl-D-glutamate | cytosol_0 | 6.3.2.9 | FNEB7-bin-3.genome.CDS.4573 | -
glutamate racemase | L-Glutamate ⇌ D-Glutamate | cytosol_0 | 5.1.1.3 | ((FNEB7-bin-3.genome.CDS.6676)) or ((FNEB7-bin-3.genome.CDS.6420)) | -
D glutamate hydro lyase cyclizing 5 oxo D proline forming | D-Glutamate ⇌ H2O + 5-Oxo-D-proline | cytosol_0 | 4.2.1.48 | FNEB7-bin-3.genome.CDS.6831 | -

Subsystem: D-Glutamine and D-glutamate metabolism